Cardiolipin Biosynthesis CL(20:3(11Z,14Z,17Z)/20:2(11Z,14Z)/20:5(5Z,8Z,11Z,14Z,17Z)/18:2(9Z,12Z)) (SMP0246928)

Organism: Homo sapiens
Category: Metabolite Pathway / Metabolic

Description:
Cardiolipin (CL) is an important component of the inner mitochondrial membrane where it constitutes about 20% of the total lipid composition. It is essential for the optimal function of numerous enzymes that are involved in mitochondrial energy metabolism (Wikipedia). Cardiolipin biosynthesis occurs mainly in the mitochondria, but there also exists an alternative synthesis route for CDP-diacylglycerol that takes place in the endoplasmic reticulum. This second route may supplement this pathway. All membrane-localized enzymes are coloured dark green in the image. First, dihydroxyacetone phosphate (or glycerone phosphate) from glycolysis is used by the cytosolic enzyme glycerol-3-phosphate dehydrogenase [NAD(+)] to synthesize sn-glycerol 3-phosphate. Second, the mitochondrial outer membrane enzyme glycerol-3-phosphate acyltransferase esterifies an acyl-group to the sn-1 position of sn-glycerol 3-phosphate to form 1-acyl-sn-glycerol 3-phosphate (lysophosphatidic acid or LPA). Third, the enzyme 1-acyl-sn-glycerol-3-phosphate acyltransferase converts LPA into phosphatidic acid (PA or 1,2-diacyl-sn-glycerol 3-phosphate) by esterifying an acyl-group to the sn-2 position of the glycerol backbone. PA is then transferred to the inner mitochondrial membrane to continue cardiolipin synthesis. Fourth, magnesium-dependent phosphatidate cytidylyltransferase catalyzes the conversion of PA into CDP-diacylglycerol. Fifth, CDP-diacylglycerol--glycerol-3-phosphate 3-phosphatidyltransferase synthesizes phosphatidylglycerophosphate (PGP). Sixth, phosphatidylglycerophosphatase and protein-tyrosine phosphatase dephosphorylates PGP to form phosphatidylglycerol (PG). Last, cardiolipin synthase catalyzes the synthesis of cardiolipin by transferring a phosphatidyl group from a second CDP-diacylglycerol to PG. It requires a divalent metal cation cofactor.

Reactions among these elements:
1. Dihydroxyacetone phosphate + NADH => Glycerol 3-phosphate + NAD; enzyme: Glycerol-3-phosphate dehydrogenase [NAD(+)], cytoplasmic (GPD1)

Proteins:
Glycerol-3-phosphate dehydrogenase [NAD(+)], cytoplasmic (GPD1, P21695); 1-Acyl-sn-glycerol-3-phosphate acyltransferase epsilon (AGPAT5, Q9NUQ2); Phosphatidate cytidylyltransferase 2 (CDS2, O95674); CDP-diacylglycerol--glycerol-3-phosphate 3-phosphatidyltransferase, mitochondrial (PGS1, Q32NB8); Phosphatidylglycerophosphatase and protein-tyrosine phosphatase 1 (PTPMT1, Q8WUK0); Cardiolipin synthase (CRLS1, Q9UJA2); Glycerol-3-phosphate acyltransferase

Genes in the diagram:
GPAM

Metabolites:
Coenzyme A; Cytidine monophosphate; Cytidine triphosphate; Dihydroxyacetone phosphate; Eicosadienoyl-CoA; Eicosatrienoyl-CoA; Glycerol 3-phosphate; Hydrogen Ion; NAD; NADH; PG(16:0/16:0); Phosphate; Pyrophosphate; Water

References:
PMID 16678169, PMID 21173190, PMID 22409430, PMID 16460752, PMID 24549054, PMID 7772607, PMID 14702039, PMID 17974005